Inorganic Ion Transport and Metabolism in bacterium endosymbiont of Pedicinus badii PRUG
Subsystem of EMBL GEMs bacterium endosymbiont of Pedicinus badii PRUG, a genome-scale metabolic model of bacterium endosymbiont of Pedicinus badii PRUG. It holds 18 reactions and 4 genes.
The model file names no subsystems; reactions are grouped by the subsystem or pathway that their identifiers have in BiGG, VMH, KEGG or MetaCyc, so a group may be only a fragment of its pathway.

- Calcium [cytosol] + Sodium [periplasm] <=> Sodium [cytosol] + Calcium [periplasm]. Calcium / sodium antiporter (1:1), no gene assigned.
- H+ [cytosol] + 2 Chloride [periplasm] => 2 Chloride [cytosol] + H+ [periplasm]. Chloride transport out via proton antiport (2:1) (periplasm), no gene assigned.
- Co2+ [periplasm] => Co2+ [cytosol]. Cobalt transport in via permease (no H+), no gene assigned.
- Cu2+ [periplasm] => Cu2+ [cytosol]. Copper transport in via permease (no H+), no gene assigned.
- Hydrogen cyanide + Thiosulfate => H+ + Sulfite + Thiocyanate in the periplasm. Cyanide sulfurtransferase (periplasmic) (EC 2.8.1.1), no gene assigned.
- Fe2+ [periplasm] + H+ [periplasm] => Fe2+ [cytosol] + H+ [cytosol]. Iron (II) transport in via proton symport (periplasm), no gene assigned.
- H+ [periplasm] + Potassium [periplasm] => H+ [cytosol] + Potassium [cytosol]. Potassium transport in via proton symport (periplasm), encoded by WP_080873014.1.
- ATP [cytosol] + H2O [cytosol] + Magnesium [periplasm] => ADP [cytosol] + H+ [cytosol] + Magnesium [cytosol] + Phosphate [cytosol]. Magnesium (Mg+2) ABC transporter (ubtake, periplasm) (EC 3.6.3.2), encoded by WP_080872066.1.
- Mn2+ [periplasm] => Mn2+ [cytosol]. Manganese transport in via permease (no H+), no gene assigned.
- Nitrous oxide [periplasm] <=> Nitrous oxide [cytosol]. Nitrious oxide transport (diffusion), spontaneous (no gene).
- Sodium [cytosol] + 2 H+ [periplasm] => 2 H+ [cytosol] + Sodium [periplasm]. Sodium proton antiporter (H:NA is 2) (periplasm), encoded by WP_080873210.1.
- Ammonium [periplasm] <=> Ammonium [cytosol]. Ammonia reversible transport (periplasm), spontaneous (no gene).
- Nitrite [cytosol] + Nitrate [periplasm] => Nitrate [cytosol] + Nitrite [periplasm]. Nitrate transport in via nitrite antiport (periplasm), no gene assigned.
- Nitric oxide [periplasm] <=> Nitric oxide [cytosol]. NO transport (diffusion), spontaneous (no gene).
- O2 [periplasm] <=> O2 [cytosol]. O2 transport via diffusion (periplasm), spontaneous (no gene).
- H+ [periplasm] + Phosphate [periplasm] <=> H+ [cytosol] + Phosphate [cytosol]. Phosphate reversible transport via symport (periplasm), encoded by WP_080872899.1.
- ATP [cytosol] + H2O [cytosol] + Sulfate [periplasm] => ADP [cytosol] + H+ [cytosol] + Phosphate [cytosol] + Sulfate [cytosol]. Sulfate transport via ABC system (periplasm) (EC 3.6.3.25), no gene assigned.
- Zinc [periplasm] => Zinc [cytosol]. Zinc transport in via permease (no H+), no gene assigned.

Genes: WP_080873014.1, WP_080872066.1, WP_080873210.1, WP_080872899.1